One subsystem of AGORA 1.03 Clostridium indolis DSM 755, a genome-scale metabolic model of Clostridium indolis DSM 755: 20 reactions and 46 genes.

1. arabinose-5-phosphate isomerase, EC 5.3.1.13
   D-ribulose 5-phosphate(2-) <=> D-Arabinose 5-phosphate  (cytosol)
   Genes: g.209340.CDS.2835

2. ATP:D-arabinose 5-phosphotransferase
   D-Arabinose + ATP <=> ADP + D-Arabinose 5-phosphate + H+  (cytosol)
   Genes: g.209340.CDS.1412

3. L-arabinitol:NADP oxidoreductase
   L-arabinitol + NADP+ <=> L-arabinose + H+ + NADPH  (cytosol)
   Genes: g.209340.CDS.2724

4. L-arabinose isomerase, EC 5.3.1.4, 5.3.1.5
   L-arabinose <=> L-Ribulose  (cytosol)
   Genes: g.209340.CDS.2415 or (g.209340.CDS.1963 or g.209340.CDS.5357 or g.209340.CDS.2757 or g.209340.CDS.756 or g.209340.CDS.438 or g.209340.CDS.3204 or g.209340.CDS.3572 or g.209340.CDS.468 or g.209340.CDS.367 or g.209340.CDS.5813 or g.209340.CDS.389)

5. altronate hydrolase, EC 4.2.1.7
   D-Altronate => 2-Dehydro-3-deoxy-D-gluconate + H2O  (cytosol)
   Genes: g.209340.CDS.5954 or g.209340.CDS.1252 or g.209340.CDS.5976 or g.209340.CDS.449 or g.209340.CDS.1366

6. 2-dehydro-3-deoxygluconokinase, EC 2.7.1.178, 2.7.1.45
   2-Dehydro-3-deoxy-D-gluconate + ATP => 2-Dehydro-3-deoxy-D-gluconate 6-phosphate + ADP + H+  (cytosol)
   Genes: g.209340.CDS.5193 or g.209340.CDS.5509

7. D ribose aldose ketose isomerase
   D-ribose <=> D-ribulose  (cytosol)
   Genes: g.209340.CDS.2115

8. glucuronate isomerase (D-glucuronate), EC 5.3.1.12
   D-glucuronate <=> D-Fructuronate  (cytosol)
   Genes: g.209340.CDS.5536 or g.209340.CDS.5945

9. Mannonate oxidoreductase, EC 1.1.1.57
   D-Mannonate + NAD+ <=> D-Fructuronate + H+ + NADH  (cytosol)
   Genes: g.209340.CDS.5570 or g.209340.CDS.3340

10. glucuronate isomerase (D-galacturonate), EC 5.3.1.12
   D-Galacturonate <=> D-Tagaturonate  (cytosol)
   Genes: g.209340.CDS.5945 or g.209340.CDS.5536

11. tagaturonate reductase, EC 1.1.1.58
   D-Altronate + NAD+ <=> H+ + NADH + D-Tagaturonate  (cytosol)
   Genes: g.209340.CDS.762

12. lacaldehyde reductase (R-propane-1,2-diol forming), EC 1.1.1.77
   H+ + (R)-lactaldehyde + NADH <=> (R)-propane-1,2-diol + NAD+  (cytosol)
   Genes: g.209340.CDS.4499

13. D-mannonate hydrolyase, EC 4.2.1.8
   D-Mannonate => 2-Dehydro-3-deoxy-D-gluconate + H2O  (cytosol)
   Genes: g.209340.CDS.4657 or g.209340.CDS.256 or g.209340.CDS.821 or g.209340.CDS.3214 or g.209340.CDS.5691

14. L-ribulose-5-phosphate 3-epimerase
   L-Ribulose 5-phosphate <=> L-Xylulose 5-phosphate  (cytosol)
   Genes: g.209340.CDS.4973

15. L-ribulose-phosphate 4-epimerase, EC 5.1.3.4
   L-Ribulose 5-phosphate <=> D-xylulose 5-phosphate(2-)  (cytosol)
   Genes: g.209340.CDS.4786 or g.209340.CDS.2113 or g.209340.CDS.4651

16. Rhamnulokinase
   ATP + L-xylulose <=> ADP + H+ + L-Xylulose 1-phosphate  (cytosol)
   Genes: g.209340.CDS.575 or g.209340.CDS.5728

17. UDPglucoseNAD+ oxidoreductase
   H2O + 2 NAD+ + UDPglucose <=> 3 H+ + 2 NADH + UDP-D-glucuronate  (cytosol)
   Genes: g.209340.CDS.2689 or g.209340.CDS.3697

18. xylose isomerase, EC 5.3.1.5
   aldehydo-D-xylose <=> D-xylulose  (cytosol)
   Genes: g.209340.CDS.2234 or g.209340.CDS.1439 or g.209340.CDS.3178

19. 3-Dehydro-L-gulonate:NAD+ 2-oxidoreductase
   3-dehydro-L-gulonate + NADP+ <=> (4R,5S)-4,5,6-trihydroxy-2,3-dioxohexanoate + H+ + NADPH  (cytosol)
   Genes: g.209340.CDS.3469 or g.209340.CDS.3469

20. 2,3 dioxo-L-gulonate reductase, EC 1.1.1.130
   (4R,5S)-4,5,6-trihydroxy-2,3-dioxohexanoate + H+ + NADH => 3-dehydro-L-gulonate + NAD+  (cytosol)
   Genes: g.209340.CDS.3469 or g.209340.CDS.3469

Subsystem: Pentose and glucuronate interconversions